Lactobacillus rhamnosus strain Lrh32 (Tjmoutinho/Lactobacillus): Phenylalanine, tyrosine and tryptophan biosynthesis
Organism: Lacticaseibacillus rhamnosus
7 reactions and 9 genes.
The model file names no subsystems; reactions are grouped by the subsystem or pathway that their identifiers have in BiGG, VMH, KEGG or MetaCyc, so a group may be only a fragment of its pathway.

1. Shikimate:NADP+ 3-oxidoreductase, EC 1.1.1.25, 1.1.1.282
   NADP + Shikimate <=> NADPH + H+ + 3-Dehydroshikimate  (cytosol)
   Genes: 47715_._139_._peg_._1897 or 47715_._139_._peg_._1900

2. L-arogenate:2-oxoglutarate aminotransferase, EC 2.6.1.57, 2.6.1.78
   Oxaloacetate + Pretyrosine <=> L-Aspartate + Prephenate  (cytosol)
   Genes: 47715_._139_._peg_._2776 or 47715_._139_._peg_._2985

3. N-(5-Phospho-D-ribosyl)anthranilate:pyrophosphate phosphoribosyl-transferase, EC 2.4.2.18
   Anthranilate + PRPP => PPi + H+ + N-5-phosphoribosyl-anthranilate  (cytosol)
   Genes: 47715_._139_._peg_._1403

4. N-(5-Phospho-beta-D-ribosyl)anthranilate ketol-isomerase, EC 5.3.1.24
   N-5-phosphoribosyl-anthranilate <=> 1-(2-carboxyphenylamino)-1-deoxyribulose 5-phosphate  (cytosol)
   Genes: 47715_._139_._peg_._1401

5. 1-(2-Carboxyphenylamino)-1-deoxy-D-ribulose-5-phosphate carboxy-lyase(cyclizing), EC 4.1.1.48
   H+ + 1-(2-carboxyphenylamino)-1-deoxyribulose 5-phosphate => H2O + CO2 + Indoleglycerol phosphate  (cytosol)
   Genes: 47715_._139_._peg_._1402

6. (1S,2R)-1-C-(indol-3-yl)glycerol 3-phosphate D-glyceraldehyde-3-phosphate-lyase, EC 4.1.2.8, 4.2.1.20
   Indoleglycerol phosphate <=> Glyceraldehyde3-phosphate + indol  (cytosol)
   Genes: 47715_._139_._peg_._1399 and 47715_._139_._peg_._1400

7. L-serine hydro-lyase (adding indole; L-tryptophan-forming), EC 4.2.1.122, 4.2.1.20
   L-Serine + indol => H2O + L-Tryptophan  (cytosol)
   Genes: 47715_._139_._peg_._1399 and 47715_._139_._peg_._1400